S41_minglc_871_04-11-2021 (andreas-wagner-uzh/community-assembly-2022): Tyrosine metabolism
Organism: an organism or community that the file does not name
8 reactions.
The model file names no subsystems; reactions are grouped by the subsystem or pathway that their identifiers have in BiGG, VMH, KEGG or MetaCyc, so a group may be only a fragment of its pathway.

- O2 + 2 p-hydroxyphenylpyruvate -> 2 CO2 + 2 4-Hydroxyphenylacetate in the cytosol. 4-Hydroxyphenylpyruvate:oxygen oxidoreductase (decarboxylating), no gene assigned.
- H2O + NADP + 4-Hydroxyphenylacetaldehyde <-> NADPH + H+ + 4-Hydroxyphenylacetate in the cytosol. 4-Hydroxyphenylacetaldehyde:NADP+ oxidoreductase, no gene assigned.
- 2,4-Dihydroxyhept-2-enedioate -> Pyruvate + 4-Oxobutanoate in the cytosol. rxn01203, no gene assigned.
- L-Tyrosine -> NH3 + 4-Coumarate in the cytosol. L-Tyrosine ammonia-lyase, no gene assigned.
- O2 + 2 L-Tyrosine -> 2 L-Dopa in the cytosol. 1,2-Benzenediol:oxygen oxidoreductase, no gene assigned.
- L-Dopa -> CO2 + dopa in the cytosol. 3-Hydroxy-L-tyrosine carboxy-lyase, no gene assigned.
- NADPH + O2 + Homogentisate -> H2O + NADP + CO2 + H+ + Gentisate aldehyde in the cytosol. rxn01824, no gene assigned.
- O2 + L-Tyrosine <-> H2O + Dopaquinone in the cytosol. L-Tyrosine,L-dopa:oxygen oxidoreductase, no gene assigned.